Lactococcus lactis subsp. lactis Il1403 (jmcamza/biotech-strains-gems), a genome-scale metabolic model of Lactococcus lactis: subsystems with one or two reactions
The model file names no subsystems; reactions are grouped by the subsystem or pathway that their identifiers have in BiGG, VMH, KEGG or MetaCyc, so a group may be only a fragment of its pathway.

Ubiquinone and other terpenoid-quinone biosynthesis
1. 2 succinyl 6 hydroxy 2 4 cyclohexadiene 1 carboxylate synthase (2S6HCCi), EC 2.2.1.9, 2.5.1.64, 4.1.1.71
   2-Oxoglutarate + H+ + Isochorismate => 2-Succinyl-6-hydroxy-2,4-cyclohexadiene-1-carboxylate + CO2 + Pyruvate  (cytosol)
   Genes: NP_266887.1

Benzoate degradation
1. 3-oxoadipyl-CoA thiolase (3OXCOAT), EC 2.3.1.174
   CoA + 3-Oxoadipyl-CoA => Acetyl-CoA + Succinyl-CoA  (cytosol)
   Genes: NP_267727.1

Carbohydrate Metabolism
1. Acetolactate decarboxylase (ACLDC), EC 4.1.1.5
   (S)-2-Acetolactate + H+ => CO2 + R Acetoin  (cytosol)
   Genes: NP_267384.1

Vitamins & Cofactor Biosynthesis
1. [acyl-carrier-protein] phosphodiesterase (ACPpds), EC 3.1.4.14
   Acyl carrier protein + H2O => Apoprotein + H+ + Pantetheine 4'-phosphate  (cytosol)
   Genes: NP_266537.1

Pyruvate Met
1. Acylphosphatase (2) (ACYP_2), EC 3.6.1.7
   Acetyl phosphate + H2O => Acetate + H+ + Phosphate  (cytosol)
   Genes: NP_266762.1

Nucleotides
1. Adenylate kinase (d form) (ADKd)
   DAMP + DATP <=> 2 DADP  (cytosol)
   Genes: NP_268234.1

Thiamine metabolism
1. 4 amino 5 hydroxymethyl 2 methylpyrimidine synthetase (AHMMPS)
   5-amino-1-(5-phospho-D-ribosyl)imidazole + 2 H+ => 4-Amino-5-hydroxymethyl-2-methylpyrimidine + Glycolaldehyde + Phosphate  (cytosol)
2. Thiaminase (TMN), EC 3.5.99.2
   H2O + Thiamin => 4-Amino-5-hydroxymethyl-2-methylpyrimidine + 4-Methyl-5-(2-hydroxyethyl)-thiazole + H+  (cytosol)
   Genes: NP_267936.1

Purine metabolism (De novo)
1. Phosphoribosylaminoimidazole carboxylase  ATP dependent (AIRC1)
   5-amino-1-(5-phospho-D-ribosyl)imidazole + ATP + CO2 + H2O => 5-amino-1-(5-phospho-D-ribosyl)imidazole-4-carboxylate + ADP + 2 H+ + Phosphate  (cytosol)
   Genes: NP_267667.1 and NP_267668.1

IMP Biosynthesis
1. Phosphoribosylaminoimidazole carboxylase (AIRCr), EC 4.1.1.21
   5-amino-1-(5-phospho-D-ribosyl)imidazole + CO2 <=> 5-amino-1-(5-phospho-D-ribosyl)imidazole-4-carboxylate + H+  (cytosol)

Stickland Reaction
1. D-alanine transaminase (ALATA_D), EC 2.6.1.21
   2-Oxoglutarate + D-Alanine <=> D-Glutamate + Pyruvate  (cytosol)

Redox Metabolism
1. Aldehyde dehydrogenase  formaldehyde  NAD (ALDD1), EC 1.2.1.46
   Formaldehyde + H2O + NAD+ => Formate + 2 H+ + NADH  (cytosol)
   Genes: NP_267705.1

Starch metabolism
1. Amylose hydrolysis by alpha-1,4-amylase (AMYLe)
   199 H2O + Amylose (n=300 repeat units, alpha-1,4-glc) => 100 D-Glucose + 100 Maltose  (extracellular space)
   Genes: NP_267835.1

Phenylalanine, tyrosine and tryptophan biosynthesis
1. Anthranilate synthase 2 (ANS2), EC 4.1.3.27
   Chorismate + Ammonium => Anthranilate + H+ + H2O + Pyruvate  (cytosol)
   Genes: NP_267625.1 and NP_267626.1

ARG transport
1. Arginine/ornithine antiporter (ARGORNt7)
   Ornithine [cytosol] + L-Arginine [extracellular space] <=> L-Arginine [cytosol] + Ornithine [extracellular space]
   Genes: NP_268192.1

Alternate Carbon and Nitrogen source, Amines and Polyamines Metabolism
1. Betaine-aldehyde dehydrogenase (BETALDHy), EC 1.2.1.8
   Betaine aldehyde + H2O + NADP+ => Glycine betaine + 2 H+ + NADPH  (cytosol)

Other Amino Acid Metabolism
1. Choline dehydrogenase (CHOLD), EC 1.1.1.1
   Choline + NAD+ => Betaine aldehyde + H+ + NADH  (cytosol)
   Genes: NP_268312.1
2. D amino acid oxidase (DALAOX), EC 1.4.3.3
   D-Alanine + H2O + O2 => Hydrogen peroxide + Ammonium + Pyruvate  (cytosol)
   Genes: NP_268030.2

Purine metabolism
1. Deoxyadenosine kinase (DADNK), EC 2.7.1.76
   ATP + Deoxyadenosine => ADP + DAMP + H+  (cytosol)
   Genes: YP_008998700.1
2. Nucleoside diphosphate kinase  ATPIDP (NDPK9), EC 2.7.4.6
   ATP + IDP => ADP + ITP  (cytosol)

Glycerolipid metabolism
1. Dihydroxyacetone kinase (DHAK), EC 2.7.1.29
   ATP + Dihydroxyacetone => ADP + Dihydroxyacetone phosphate + H+  (cytosol)
   Genes: NP_266404.2 or NP_267343.1

Folate biosynthesis
1. Dihydroneopterin aldolase (DHNPA_1)
   Dihydroneopterin => Glycolaldehyde + 2 Amino 4 hydroxy 6 hydroxymethyl 7 8 dihydropteridine  (cytosol)
   Genes: NP_267309.1
2. Dihydropteroate synthase (DHPS)
   4-Aminobenzoate + 2 Amino 4 hydroxy 6 hydroxymethyl 7 8 dihydropteridine => Dihydropteroate + H2O  (cytosol)
   Genes: NP_267311.1

Phenylacetyl-CoA pathway
1. 1,2-Dihydroxy-1,2-dihydrophenylacetyl-CoA Hydratase/Isomerase/Ketothiolase complex (DHPACCOAHIT)
   CoA + 2 H2O + 1,2-Dihydroxy-1,2-dihydrophenylacetyl-CoA => (3S)-3-Hydroxyadipyl-CoA + Acetyl-CoA + H+ + H2  (cytosol)

Riboflavin metabolism
1. GTP cyclohydrolase II (GTPCII)
   GTP + 3 H2O => Formate + 2 H+ + Diphosphate + 2 5 Diamino 6 hydroxy 4 5 phosphoribosylamino pyrimidine  (cytosol)
   Genes: NP_267151.1
2. Diaminohydroxyphosphoribosylaminopyrimidine deaminase (DHPPDA)
   H+ + H2O + 2 5 Diamino 6 hydroxy 4 5 phosphoribosylamino pyrimidine => 5-Amino-6-(5'-phosphoribosylamino)uracil + Ammonium  (cytosol)
   Genes: NP_267149.1

Polyprenyl Metabolism
1. Decaprenyl synthase (DPPS), EC 2.5.1.91
   Farnesyl diphosphate + 7 Isopentenyl diphosphate => 7 Diphosphate + All trans Decaprenyl diphosphate  (cytosol)
2. Undecaprenyl-diphosphate synthase (UDPDPS)
   Isopentenyl diphosphate + All trans Decaprenyl diphosphate => Diphosphate + Undecaprenyl diphosphate  (cytosol)
   Genes: NP_268287.1

Fatty Acid Degradation
1. Fatty acid  CoA ligase  tetradecanoate (FACOAL140)
   ATP + CoA + Tetradecanoate (n-C14:0) => AMP + Diphosphate + Tetradecanoyl-CoA (n-C14:0CoA)  (cytosol)
   Genes: NP_267939.1
2. Fatty acid  CoA ligase  octadecanoate (FACOAL180_2), EC 6.2.1.3
   ATP + CoA + Octadecanoate (n-C18:0) => AMP + Diphosphate + Stearyl CoA n C180CoA  (cytosol)
   Genes: NP_267939.1

Fatty acid activation
1. Fatty acid  CoA ligase  hexadecanoate (FACOAL160), EC 6.2.1.3
   ATP + CoA + Hexadecanoate (n-C16:0) => AMP + Palmitoyl-CoA (n-C16:0CoA) + Diphosphate  (cytosol)
   Genes: NP_267939.1
2. Fatty acid  CoA ligase  octadecenoate (FACOAL181)
   ATP + CoA + Octadecenoate (n-C18:1) => AMP + Octadecenoyl-CoA (n-C18:1CoA) + Diphosphate  (cytosol)
   Genes: NP_267939.1

Fructose and mannose metabolism
1. D Fructose 1 phosphate D glyceraldehyde 3 phosphate lyase (FBA2), EC 4.1.2.13
   D-Fructose 1-phosphate <=> Dihydroxyacetone phosphate + D-Glyceraldehyde  (cytosol)
   Genes: NP_268066.1
2. D sorbitol dehydrogenase  D fructose producing (SBTD_D2), EC 1.1.1.15
   NAD+ + D-Sorbitol => D-Fructose + H+ + NADH  (cytosol)
   Genes: NP_267705.1

Phosphate and sulfur
1. FmnRD dependent monooxygenase  methanesulfonate (FDMO_1)
   Methanesulfonate + O2 + Flavin mononucleotide reduced => Formaldehyde + FMN + H+ + H2O + Sulfite  (cytosol)

Teichoic acid biosynthesis
1. Glycerol-3-phosphate cytidylyltransferase (G3PCT), EC 2.7.7.39
   CTP + Glycerol 3-phosphate + H+ => Diphosphate + CDPglycerol  (cytosol)
   Genes: NP_266374.1

Glycine, serine and threonine metabolism
1. Glycine-cleavage complex (GCCa), EC 1.4.4.2
   Glycine + H+ + Lipoylprotein => CO2 + S Aminomethyldihydrolipoylprotein  (cytosol)

One carbon pool by folate
1. Glycine cleavage complex (GCCb), EC 2.1.2.10
   5,6,7,8-Tetrahydrofolate + S Aminomethyldihydrolipoylprotein => 5,10-Methylenetetrahydrofolate + Ammonium + Dihydrolipolprotein  (cytosol)

Putative Transporters
1. 4-aminobutyrate/glutamate antiport (GLUABUTt7)
   4-Aminobutanoate [cytosol] + L-Glutamate [extracellular space] <=> L-Glutamate [cytosol] + 4-Aminobutanoate [extracellular space]
   Genes: NP_267447.1

Glyoxylate Metabolism
1. Glycerate kinase (GLYCK), EC 2.7.1.31
   ATP + (R)-Glycerate => 3-Phospho-D-glycerate + ADP + H+  (cytosol)
   Genes: NP_267012.1

Glycogen Metabolism
1. Glycogen hydrolysis by samylases (GLYCOe)
   1124 H2O + Glycogen (n=1500 repeat units) (glc alpha 1,4/6 glc) => 750 D-Glucose + 375 Maltose  (extracellular space)
   Genes: NP_267835.1

Glyoxylate and dicarboxylate metabolism
1. Glycolate oxidase (GLYCTO1), EC 1.1.3.15
   Glycolate + O2 => Glyoxylate + Hydrogen peroxide  (cytosol)
2. Glycine oxidase (GLYO1), EC 1.4.3.19, 1.4.3.3
   Glycine + H2O + O2 => Glyoxylate + Hydrogen peroxide + Ammonium  (cytosol)
   Genes: NP_268030.2

Calvin cycle/Pentose phosphate pathway
1. Glyoxalase I; Ni-dependent (GLYOX_1), EC 4.4.1.5
   (R)-S-Lactoylglutathione <=> Reduced glutathione + Methylglyoxal  (cytosol)

Glutathione metabolism
1. Glutathione peridoxase (GTHPi), EC 1.11.1.9
   2 Reduced glutathione + Hydrogen peroxide => Oxidized glutathione + 2 H2O  (cytosol)
   Genes: NP_267520.2

Central Metabolism
1. Inositol 2-dehydrogenase (INS2D), EC 1.1.1.18
   Myo-Inositol + NAD+ => H+ + NADH + 2-Inosose  (cytosol)
   Genes: NP_267710.1

ATP-driven transport
1. L-lysine transport via ABC system (LYSabc), EC 3.6.3.21
   ATP [cytosol] + H2O [cytosol] + L-Lysine [extracellular space] => ADP [cytosol] + H+ [cytosol] + L-Lysine [cytosol] + Phosphate [cytosol]
   Genes: NP_268350.1

Nicotinate and nicotinamide metabolism
1. NAPRTase (NAPRT), EC 2.4.2.11
   H+ + Nicotinate + 5-Phospho-alpha-D-ribose 1-diphosphate => Nicotinate D-ribonucleotide + Diphosphate  (cytosol)
   Genes: NP_267256.1

NAD Metabolism
1. Nicotinamide ribonucleotide phosphohydrolase (NMNHYD), EC 3.1.3.5
   H2O + NMN => Phosphate + N Ribosylnicotinamide C11H15N2O5  (cytosol)
   Genes: NP_266333.1
2. Purine nucleoside phosphorylase (PNP), EC 2.4.2.1
   Phosphate + N Ribosylnicotinamide C11H15N2O5 <=> H+ + Nicotinamide + Alpha-D-Ribose 1-phosphate  (cytosol)
   Genes: NP_267087.1

Biomass and maintenance functions
1. Nucleoside-triphosphatase (ATP) (NTP1), EC 3.6.4.9
   ATP + H2O => ADP + H+ + Phosphate  (cytosol)
   Genes: NP_266177.1 or NP_267110.1 or NP_268083.1
2. ATP maintenance requirement (ATPM), EC 3.6.1.15, 3.6.1.3, 3.6.1.5
   ATP + H2O => ADP + H+ + Phosphate  (cytosol)
   Genes: none (spontaneous)

Nitrite metabolism
1. NTRARz
   Nitrate + Reduced thioredoxin => H2O + Nitrite + Oxidized thioredoxin  (cytosol)
   Genes: NP_266493.1

TCA cycle
1. Pyruvate carboxylase (PC), EC 6.4.1.1
   ATP + Bicarbonate + Pyruvate => ADP + H+ + Oxaloacetate + Phosphate  (cytosol)
   Genes: NP_266825.1
2. Pyruvate dehydrogenase (dihydrolipoamide dehydrogenase) reversible (PDHcr), EC 1.8.1.4
   NAD+ + Dihydrolipoamide => H+ + NADH + Lipoamide  (cytosol)
   Genes: NP_266215.1 or NP_268209.1

Gluconeogenesis
1. Pyruvate dehydrogenase (lipoamide) (PDHa), EC 1.2.4.1
   H+ + Pyruvate + Lipoamide => CO2 + S-Acetyldihydrolipoamide  (cytosol)
   Genes: NP_268209.1
2. Pyruvate dehydrogenase (dihydrolipoamide) reversible (PDHbr), EC 2.3.1.12
   CoA + S-Acetyldihydrolipoamide <=> Acetyl-CoA + Dihydrolipoamide  (cytosol)

Phenylalanine metabolism
1. Phenylacetyl-CoA oxygenase/reductase (PHACOAOR)
   H2 + O2 + Phenylacetyl-CoA => 1,2-Dihydroxy-1,2-dihydrophenylacetyl-CoA  (cytosol)

Pyridoxine Metabolism
1. Pyridoxal oxidase (PYDXO), EC 1.4.3.5
   2 Hydrogen peroxide + Pyridoxamine => 2 H2O + Ammonium + 0.5 O2 + Pyridoxal  (cytosol)

Alternate Carbon source
1. Raffinose hydrolase (RAFHpp), EC 3.2.1.26
   H2O + Raffinose => D-Fructose + Melibiose  (periplasm)

Secondary transporters
1. D sorbitol transport in via proton symport (SBTt2)
   H+ [extracellular space] + D-Sorbitol [extracellular space] => H+ [cytosol] + D-Sorbitol [cytosol]
   Genes: NP_267662.2

Glycogen and sucrose metabolism
1. Sucrose-phosphate phosphatase (SPP), EC 3.1.3.24
   H2O + Sucrose 6-phosphate => Phosphate + Sucrose  (cytosol)

Alanine, aspartate and glutamate metabolism
1. Serine-pyruvate aminotransferase (SPTc), EC 2.6.1.51
   Pyruvate + L-Serine <=> L-Alanine + Hydroxypyruvate  (cytosol)
   Genes: NP_266646.1

Oxidoreduction of electron transfer metabolites
1. Succinyl-coA reductase (NADPH) (SSCOARy), EC 1.2.1.76
   H+ + NADPH + Succinyl-CoA <=> CoA + NADP+ + Succinic semialdehyde  (cytosol)

Lipopolysaccharide biosynthesis
1. DTDP-4-dehydrorhamnose reductase (TDPDRRr), EC 1.1.1.133
   DTDP-L-rhamnose + NADP+ <=> DTDP-4-dehydro-6-deoxy-L-mannose + H+ + NADPH  (cytosol)
   Genes: NP_266355.1

Glycine, serine, alanine, and threonine metabolism
1. L-allo-Threonine Aldolase (THRA2i), EC 4.1.2.5
   L-Allo-threonine => Acetaldehyde + Glycine  (cytosol)
   Genes: NP_266757.1
2. Threonine aldolase (THRAi), EC 4.1.2.5
   L-Threonine => Acetaldehyde + Glycine  (cytosol)
   Genes: NP_266757.1

Tryptophan metabolism
1. Tryptophan transaminase (TRPTA), EC 2.6.1.27
   2-Oxoglutarate + L-Tryptophan <=> L-Glutamate + Indolepyruvate  (cytosol)
   Genes: NP_267996.1 or NP_268189.1

Aminosugar metabolism
1. UDP-N-acetyl-D-glucosamine 2-epimerase (Hydrolysis) (UAG2EMA), EC 5.1.3.7
   H2O + UDP-N-acetyl-D-glucosamine => N-Acetyl-D-mannosamine + H+ + UDP  (cytosol)
   Genes: NP_267422.1